One subsystem of 2121.6 (emmamglass/ProbioticsAndWomensHealth), a genome-scale metabolic model of Metamycoplasma orale: 49 reactions.
The model file names no subsystems; reactions are grouped by the subsystem or pathway that their identifiers have in BiGG, VMH, KEGG or MetaCyc, so a group may be only a fragment of its pathway.

1. ATP phosphohydrolase (polar-amino-acid-importing), EC 3.6.3.21
   H2O [extracellular] + L-Tyrosine [extracellular] + ATP [cytosol] -> ADP [cytosol] + Phosphate [cytosol] + H+ [cytosol] + L-Tyrosine [cytosol]

2. L-tyrosine transport via diffusion (extracellular to periplasm)
   L-Tyrosine [extracellular] <-> L-Tyrosine [cytosol]

3. Fructose transport via PEP:Pyr PTS (f6p generating)
   D-Fructose [extracellular] + Phosphoenolpyruvate [cytosol] -> Pyruvate [cytosol] + D-fructose-6-phosphate [cytosol]

4. Oxaloacetate Decarboxylase (na pump)
   Oxaloacetate [extracellular] + H+ [extracellular] + 2 Na+ [extracellular] <-> CO2 [cytosol] + Pyruvate [cytosol] + 2 Na+ [cytosol]

5. Trithionate Reductase
   Trithionate [extracellular] + Menaquinol 8 [extracellular] <-> Sulfite [cytosol] + H2S2O3 [cytosol] + Menaquinone 8 [cytosol]

6. Thiamine Transport Via Abc System, EC 7.6.2.p
   Thiamin [extracellular] + H2O [extracellular] + ATP [cytosol] -> ADP [cytosol] + Phosphate [cytosol] + H+ [cytosol] + Thiamin [cytosol]

7. deoxyguanosine transport via diffusion (extracellular to periplasm)
   Deoxyguanosine [extracellular] <-> Deoxyguanosine [cytosol]

8. Chloride/Proton Antiport
   2 Cl- [extracellular] + H+ [extracellular] <-> 2 Cl- [cytosol] + H+ [cytosol]

9. Cotransport of L-leucine and H+
   2 H+ [extracellular] + 2 L-Leucine [extracellular] <-> 2 L-Leucine [cytosol] + 2 H+ [cytosol]

10. Biotin ABC transporter
   BIOT [extracellular] + H2O [extracellular] + ATP [cytosol] -> BIOT [cytosol] + ADP [cytosol] + Phosphate [cytosol] + H+ [cytosol]

11. Light_rxn_1
   2 NADPH [cytosol] + O2 [cytosol] + 14 H+ [cytosol] -> 2 H2O [extracellular] + 2 NADP [cytosol] + 12 H+ [extracellular]

12. Pantothenate sodium symporter (periplasm)
   PAN [extracellular] + Na+ [extracellular] <-> PAN [cytosol] + Na+ [cytosol]

13. Light_rxn_2
   3 Phosphate [extracellular] + 3 ADP [cytosol] + 14 H+ [extracellular] <-> 3 H2O [cytosol] + 3 ATP [cytosol] + 11 H+ [cytosol]

14. guanosine transport via diffusion (extracellular to periplasm)
   Guanosine [extracellular] <-> Guanosine [cytosol]

15. TRANS-RXN-227.cm
   Citrulline [extracellular] <-> Citrulline [cytosol]

16. Trans-Rxnavi-26458.Ce.Brachyexp.Deoxyadenosine_Deoxyadenosine
   Deoxyadenosine [extracellular] <-> Deoxyadenosine [cytosol]

17. L-threonine transport via diffusion (extracellular to periplasm)
   L-Threonine [extracellular] <-> L-Threonine [cytosol]

18. nitrate transport in via proton symport
   H+ [extracellular] + Nitrate [extracellular] <-> Nitrate [cytosol] + H+ [cytosol]

19. gluconate permease
   PQQH2 [extracellular] + GLCN [extracellular] <-> Pyrroloquinoline-quinone [cytosol] + GLCN [cytosol] + 2 H+ [cytosol]

20. D-gluconate transport via diffusion (extracellular to periplasm)
   GLCN [extracellular] <-> GLCN [cytosol]

21. Vitamin B6 Transport (Plasma Membrane)
   Pyridoxol [extracellular] <-> Pyridoxol [cytosol]

22. cobalt (Co+2) transport via diffusion (extracellular to periplasm)
   Co2+ [extracellular] <-> Co2+ [cytosol]

23. D-fructose transport via PEP:Pyr PTS
   D-Fructose [extracellular] + Phosphoenolpyruvate [cytosol] -> Pyruvate [cytosol] + D-fructose-1-phosphate [cytosol]

24. sulfate transport in via proton symport, EC 2.A.53.-.-
   Sulfate [extracellular] + H+ [extracellular] <-> Sulfate [cytosol] + H+ [cytosol]

25. magnesium transport in/out via permease (no H+), EC 1.A.35.-.-
   Mg [extracellular] <-> Mg [cytosol]

26. deoxycytidine transport via diffusion (extracellular to periplasm)
   Deoxycytidine [extracellular] <-> Deoxycytidine [cytosol]

27. Nicotinamide Transport
   Nicotinamide [extracellular] <-> Nicotinamide [cytosol]

28. Riboflavin permease
   Riboflavin [extracellular] <-> Riboflavin [cytosol]

29. calcium (Ca+2) transport via diffusion (extracellular to periplasm)
   Ca2+ [extracellular] <-> Ca2+ [cytosol]

30. manganese transport in via permease (no H+)
   Mn2+ [extracellular] <-> Mn2+ [cytosol]

31. Cotransport of L-histidine and H+
   2 L-Histidine [extracellular] + 2 H+ [extracellular] <-> 2 L-Histidine [cytosol] + 2 H+ [cytosol]

32. -
   L-Glutamate [extracellular] + L-Proline [extracellular] <-> L-Glutamate [cytosol] + L-Proline [cytosol]

33. adenosine transport via diffusion (extracellular to periplasm)
   Adenosine [extracellular] <-> Adenosine [cytosol]

34. Cotransport of L-methionine and H+
   2 L-Methionine [extracellular] + 2 H+ [extracellular] <-> 2 L-Methionine [cytosol] + 2 H+ [cytosol]

35. L-Valine Transport In Via Sodium Symport
   L-Valine [extracellular] + Na+ [extracellular] <-> L-Valine [cytosol] + Na+ [cytosol]

36. Folate Transport (Plasma Membrane)
   Folate [extracellular] <-> Folate [cytosol]

37. Cotransport of L-phenylalanine and H+
   2 L-Phenylalanine [extracellular] + 2 H+ [extracellular] <-> 2 L-Phenylalanine [cytosol] + 2 H+ [cytosol]

38. Cotransport of L-cysteine and H+
   2 H+ [extracellular] + 2 L-Cysteine [extracellular] <-> 2 H+ [cytosol] + 2 L-Cysteine [cytosol]

39. tryptophan uptake
   L-Tryptophan [extracellular] <-> L-Tryptophan [cytosol]

40. Cotransport of L-alanine and H+
   2 L-Alanine [extracellular] + 2 H+ [extracellular] <-> 2 L-Alanine [cytosol] + 2 H+ [cytosol]

41. nitrite Reductase (Menaquinole-8, periplasm)
   Nitrite [extracellular] + H+ [extracellular] + 3 Menaquinol 8 [extracellular] -> 2 H2O [cytosol] + NH3 [cytosol] + 3 Menaquinone 8 [cytosol]

42. Asparagine/Na+ symporter
   L-Asparagine [extracellular] + Na+ [extracellular] <-> L-Asparagine [cytosol] + Na+ [cytosol]

43. D-Glucose Transport Via Pep:Pyr Pts
   D-Glucose [extracellular] + Phosphoenolpyruvate [cytosol] -> Pyruvate [cytosol] + D-glucose-6-phosphate [cytosol]

44. Aspartate:Na+ symporter
   L-Aspartate [extracellular] + Na+ [extracellular] <-> L-Aspartate [cytosol] + Na+ [cytosol]

45. L-Isoleucine Transport In Via Sodium Symport
   L-Isoleucine [extracellular] + Na+ [extracellular] <-> L-Isoleucine [cytosol] + Na+ [cytosol]

46. sodium independent glutamine/arginine exchange
   L-Arginine [extracellular] + L-Glutamine [extracellular] <-> L-Arginine [cytosol] + L-Glutamine [cytosol]

47. L-Lysine Transport Out Via Proton Antiport Reversible
   L-Lysine [extracellular] + H+ [extracellular] <-> L-Lysine [cytosol] + H+ [cytosol]

48. Cotransport of L-glycine and H+
   2 Glycine [extracellular] + 2 H+ [extracellular] <-> 2 Glycine [cytosol] + 2 H+ [cytosol]

49. Cotransport of L-serine and H+
   2 L-Serine [extracellular] + 2 H+ [extracellular] <-> 2 L-Serine [cytosol] + 2 H+ [cytosol]

Subsystem: Transport